One subsystem of 180332.6 (emmamglass/ProbioticsAndWomensHealth), a genome-scale metabolic model of Robinsoniella peoriensis: 6 reactions and 8 genes.
The model file names no subsystems; reactions are grouped by the subsystem or pathway that their identifiers have in BiGG, VMH, KEGG or MetaCyc, so a group may be only a fragment of its pathway.
Gene identifiers with a prefix, such as mbj:KQ51_00727, appear to be sequence matches in KEGG and can belong to other species.

- 6-[2,3-Dihydroxy-1-(hydroxymethyl)propyl]-1,2-dihydro-7-hydroxy-9-methoxy-cyclopenta[c][1]benzopyran-3,4-dione -> 2 H+ + alpha-(1,2-Dihydroxyethyl)-1,2,3,4-tetrahydro-7-hydroxy-9-methoxy-3,4-dioxocyclopenta[c][1]benzopyran-6-acetaldehyde in the cytosol. R09415, encoded by mbj:KQ51_00727.
- alpha-(1,2-Dihydroxyethyl)-1,2,3,4-tetrahydro-7-hydroxy-9-methoxy-3,4-dioxocyclopenta[c][1]benzopyran-6-acetaldehyde -> 2 H+ + Aflatoxin B1 dialdehyde in the cytosol. R09413, encoded by mbj:KQ51_00727.
- 6-[2,3-Dihydroxy-1-(hydroxymethyl)propyl]-1,2-dihydro-7-hydroxy-9-methoxy-cyclopenta[c][1]benzopyran-3,4-dione -> 2 H+ + 1,2,3,4-Tetrahydro-alpha,7-dihydroxy-beta-(hydroxymethyl)-9-methoxy-3,4-dioxocyclopenta[c][1]benzopyran-6-propanal in the cytosol. R09414, encoded by mbj:KQ51_00727.
- 1,2,3,4-Tetrahydro-alpha,7-dihydroxy-beta-(hydroxymethyl)-9-methoxy-3,4-dioxocyclopenta[c][1]benzopyran-6-propanal -> Aflatoxin B1 dialdehyde + 2 H+ in the cytosol. R09412, encoded by mbj:KQ51_00727.
- Chloral hydrate + NADH + H+ <-> Trichloroethanol + H2O + NAD in the cytosol. Trichloroethanol:NAD+ oxidoreductase (EC 1.1.1.1), encoded by fsu:Fisuc_1458 or tma:TM0111 or llm:llmg_0955 or bpw:WESB_2104.
- 1,2-Dihydronaphthalene-1,2-diol + NADP -> 1,2-Naphthalenediol + NADPH + H+ in the cytosol. 1,2-Dihydronaphthalene-1,2-diol dehydrogenase (EC 1.3.1.20), encoded by ppeo:ABE82_04575 or pta:HPL003_12505 or ppy:PPE_00921.

Subsystem: Metabolism of xenobiotics by cytochrome P450